Pathway: Biosynthesis of cofactors - Peptoniphilus harei
KEGG pathway phar01240
Organism: Peptoniphilus harei (Prokaryotes > Bacteria > other Bacillota > Peptoniphilus)
Genes are placed on KEGG's reference pathway by orthology. The organism may not use every step.
Class: Pathway map

NAD biosynthesis, aspartate => quinolinate => NAD (module M00115, complete in this genome):
1) L-Aspartate => Iminoaspartate. L-Aspartate + Oxygen <=> Iminoaspartate + Hydrogen peroxide (R00481, EC 1.4.3.16). Catalysed by L-aspartate oxidase: nadB (NCTC13077_01352).
2) Iminoaspartate => Quinolinate. Quinolinate + 2 H2O + Orthophosphate <=> Iminoaspartate + Glycerone phosphate (R04292, EC 2.5.1.72). Catalysed by quinolinate synthase: nadA (NCTC13077_01353).
3) Quinolinate => Nicotinate D-ribonucleotide. Nicotinate D-ribonucleotide + Diphosphate + CO2 <=> Quinolinate + 5-Phospho-alpha-D-ribose 1-diphosphate (R03348, EC 2.4.2.19). Catalysed by nicotinate-nucleotide pyrophosphorylase (carboxylating): nadC (NCTC13077_01351).
4) Nicotinate D-ribonucleotide => Deamino-NAD+. ATP + Nicotinate D-ribonucleotide <=> Diphosphate + Deamino-NAD+ (R03005, EC 2.7.7.18). Catalysed by nicotinate-nucleotide adenylyltransferase: nadD (NCTC13077_01125).
5) Deamino-NAD+ => NAD+. ATP + Deamino-NAD+ + Ammonia <=> AMP + Diphosphate + NAD+ (R00189, EC 6.3.1.5). Catalysed by NAD+ synthase: nadE (NCTC13077_01183).

Coenzyme A biosynthesis, pantothenate => CoA (module M00120, complete in this genome):
1) Pantothenate => D-4'-Phosphopantothenate. ATP + Pantothenate <=> ADP + D-4'-Phosphopantothenate (R03018, EC 2.7.1.33). Catalysed by type III pantothenate kinase: coaX_1 (NCTC13077_00500), coaX_2 (NCTC13077_01287).
2) D-4'-Phosphopantothenate => (R)-4'-Phosphopantothenoyl-L-cysteine. CTP + D-4'-Phosphopantothenate + L-Cysteine <=> CMP + Diphosphate + (R)-4'-Phosphopantothenoyl-L-cysteine (R04231, EC 6.3.2.5). Catalysed by phosphopantothenoylcysteine decarboxylase / phosphopantothenate---cysteine ligase: coaBC (NCTC13077_00759).
3) (R)-4'-Phosphopantothenoyl-L-cysteine => Pantetheine 4'-phosphate. (R)-4'-Phosphopantothenoyl-L-cysteine <=> Pantetheine 4'-phosphate + CO2 (R03269, EC 4.1.1.36). Catalysed by phosphopantothenoylcysteine decarboxylase / phosphopantothenate---cysteine ligase: coaBC.
4) Pantetheine 4'-phosphate => Dephospho-CoA. ATP + Pantetheine 4'-phosphate <=> Diphosphate + Dephospho-CoA (R03035, EC 2.7.7.3). Catalysed by pantetheine-phosphate adenylyltransferase: coaD (NCTC13077_00586).
5) Dephospho-CoA => CoA. ATP + Dephospho-CoA <=> ADP + CoA (R00130, EC 2.7.1.24). Catalysed by dephospho-CoA kinase: coaE (NCTC13077_01113).

Biotin biosynthesis, pimeloyl-ACP/CoA => biotin (module M00123, complete in this genome):
1) Pimeloyl-[acyl-carrier protein] => 8-Amino-7-oxononanoate. Pimeloyl-[acyl-carrier protein] + L-Alanine <=> 8-Amino-7-oxononanoate + Acyl-carrier protein + CO2 (R10124, EC 2.3.1.47). Catalysed by 8-amino-7-oxononanoate synthase: bioF (NCTC13077_01222).
2) New starting compound: Pimeloyl-CoA => 8-Amino-7-oxononanoate. Pimeloyl-CoA + L-Alanine <=> 8-Amino-7-oxononanoate + CoA + CO2 (R03210, EC 2.3.1.47). Catalysed by 8-amino-7-oxononanoate synthase: bioF.
3) 8-Amino-7-oxononanoate => 7,8-Diaminononanoate. S-Adenosyl-L-methionine + 8-Amino-7-oxononanoate <=> S-Adenosyl-4-methylthio-2-oxobutanoate + 7,8-Diaminononanoate (R03231, EC 2.6.1.62). Catalysed by adenosylmethionine---8-amino-7-oxononanoate aminotransferase: bioA (NCTC13077_00370).
4) 7,8-Diaminononanoate => Dethiobiotin. ATP + 7,8-Diaminononanoate + CO2 <=> ADP + Orthophosphate + Dethiobiotin (R03182, EC 6.3.3.3). Catalysed by dethiobiotin synthetase: bioD1 (NCTC13077_00369).
5) Dethiobiotin => Biotin. Dethiobiotin + Sulfur donor + 2 S-Adenosyl-L-methionine + 2 e- + 2 H+ <=> Biotin + 2 L-Methionine + 2 5'-Deoxyadenosine (R01078, EC 2.8.1.6). Catalysed by biotin synthase: bioB (NCTC13077_00407).

Riboflavin biosynthesis, plants and bacteria, GTP => riboflavin/FMN/FAD (module M00125, partly present):
1) GTP => 2,5-Diamino-6-(5-phospho-D-ribosylamino)pyrimidin-4(3H)-one. GTP + 4 H2O <=> Formate + 2,5-Diamino-6-(5-phospho-D-ribosylamino)pyrimidin-4(3H)-one + 2 Orthophosphate (R00425, EC 3.5.4.25). Catalysed by 3,4-dihydroxy 2-butanone 4-phosphate synthase / GTP cyclohydrolase II: ribBA (NCTC13077_00451).
2) 2,5-Diamino-6-(5-phospho-D-ribosylamino)pyrimidin-4(3H)-one => 5-Amino-6-(5'-phosphoribosylamino)uracil. 2,5-Diamino-6-(5-phospho-D-ribosylamino)pyrimidin-4(3H)-one + H2O <=> 5-Amino-6-(5'-phosphoribosylamino)uracil + Ammonia (R03459, EC 3.5.4.26). Catalysed by diaminohydroxyphosphoribosylaminopyrimidine deaminase / 5-amino-6-(5-phosphoribosylamino)uracil reductase: ribD (NCTC13077_00453).
3) 5-Amino-6-(5'-phosphoribosylamino)uracil => 5-Amino-6-(5'-phospho-D-ribitylamino)uracil. 5-Amino-6-(5'-phospho-D-ribitylamino)uracil + NADP+ <=> 5-Amino-6-(5'-phosphoribosylamino)uracil + NADPH + H+ (R03458, EC 1.1.1.193). Catalysed by diaminohydroxyphosphoribosylaminopyrimidine deaminase / 5-amino-6-(5-phosphoribosylamino)uracil reductase: ribD.
4) 5-Amino-6-(5'-phospho-D-ribitylamino)uracil => 5-Amino-6-(1-D-ribitylamino)uracil. Reaction R07280. No gene is listed for this step.
5) New starting compound: D-Ribulose 5-phosphate => L-3,4-Dihydroxybutan-2-one 4-phosphate. D-Ribulose 5-phosphate <=> L-3,4-Dihydroxybutan-2-one 4-phosphate + Formate (R07281, EC 4.1.99.12). Catalysed by 3,4-dihydroxy 2-butanone 4-phosphate synthase / GTP cyclohydrolase II: ribBA.
6) 5-Amino-6-(1-D-ribitylamino)uracil + L-3,4-Dihydroxybutan-2-one 4-phosphate => 6,7-Dimethyl-8-(D-ribityl)lumazine. 5-Amino-6-(1-D-ribitylamino)uracil + L-3,4-Dihydroxybutan-2-one 4-phosphate <=> 6,7-Dimethyl-8-(D-ribityl)lumazine + 2 H2O + Orthophosphate (R04457, EC 2.5.1.78). Catalysed by 6,7-dimethyl-8-ribityllumazine synthase: ribH (NCTC13077_00450).
7) 6,7-Dimethyl-8-(D-ribityl)lumazine => Riboflavin. 2 6,7-Dimethyl-8-(D-ribityl)lumazine <=> Riboflavin + 5-Amino-6-(1-D-ribitylamino)uracil (R00066, EC 2.5.1.9). Catalysed by riboflavin synthase: ribE (NCTC13077_00452).
8) Riboflavin => FMN. ATP + Riboflavin <=> ADP + FMN (R00549, EC 2.7.1.26). Catalysed by riboflavin kinase / FMN adenylyltransferase: ribF (NCTC13077_00853).
9) FMN => FAD. ATP + FMN <=> Diphosphate + FAD (R00161, EC 2.7.7.2). Catalysed by riboflavin kinase / FMN adenylyltransferase: ribF.

Tetrahydrofolate biosynthesis, GTP => THF (module M00126, partly present):
1) GTP => Formamidopyrimidine nucleoside triphosphate. GTP + H2O <=> Formamidopyrimidine nucleoside triphosphate (R00428, EC 3.5.4.16). Catalysed by GTP cyclohydrolase IA: folE (NCTC13077_01643).
2) Formamidopyrimidine nucleoside triphosphate => 2,5-Diaminopyrimidine nucleoside triphosphate. Formamidopyrimidine nucleoside triphosphate + H2O <=> 2,5-Diaminopyrimidine nucleoside triphosphate + Formate (R05046, EC 3.5.4.16). Catalysed by GTP cyclohydrolase IA: folE.
3) 2,5-Diaminopyrimidine nucleoside triphosphate <=> 2,5-Diamino-6-(5'-triphosphoryl-3',4'-trihydroxy-2'-oxopentyl)-amino-4-oxopyrimidine (R05048, EC 3.5.4.16). Catalysed by GTP cyclohydrolase IA: folE.
4) 2,5-Diamino-6-(5'-triphosphoryl-3',4'-trihydroxy-2'-oxopentyl)-amino-4-oxopyrimidine => 7,8-Dihydroneopterin 3'-triphosphate. 7,8-Dihydroneopterin 3'-triphosphate + H2O <=> 2,5-Diamino-6-(5'-triphosphoryl-3',4'-trihydroxy-2'-oxopentyl)-amino-4-oxopyrimidine (R04639, EC 3.5.4.16). Catalysed by GTP cyclohydrolase IA: folE.
5) 7,8-Dihydroneopterin 3'-triphosphate => Dihydroneopterin phosphate. Reaction R04638. No gene is listed for this step.
6) Dihydroneopterin phosphate => 7,8-Dihydroneopterin. Reaction R04621. No gene is listed for this step.
  Alternative to steps 5-6: 7,8-Dihydroneopterin 3'-triphosphate => 7,8-Dihydroneopterin. 7,8-Dihydroneopterin 3'-triphosphate + 3 H2O <=> 7,8-Dihydroneopterin + 3 Orthophosphate (R04620, EC 3.1.3.1). Catalysed by alkaline phosphatase: phoA (NCTC13077_00066).
7) 7,8-Dihydroneopterin => 6-(Hydroxymethyl)-7,8-dihydropterin. 7,8-Dihydroneopterin <=> Glycolaldehyde + 6-(Hydroxymethyl)-7,8-dihydropterin (R03504, EC 4.1.2.25). Catalysed by dihydroneopterin aldolase / 2-amino-4-hydroxy-6-hydroxymethyldihydropteridine diphosphokinase: sulD (NCTC13077_01641).
8) 6-(Hydroxymethyl)-7,8-dihydropterin => 6-Hydroxymethyl-7,8-dihydropterin diphosphate. ATP + 6-(Hydroxymethyl)-7,8-dihydropterin <=> AMP + 6-Hydroxymethyl-7,8-dihydropterin diphosphate (R03503, EC 2.7.6.3). Catalysed by dihydroneopterin aldolase / 2-amino-4-hydroxy-6-hydroxymethyldihydropteridine diphosphokinase: sulD.
9) From the product of step 7: 6-(Hydroxymethyl)-7,8-dihydropterin => Dihydropteroate. 6-(Hydroxymethyl)-7,8-dihydropterin + 4-Aminobenzoate <=> Dihydropteroate + H2O (R03066, EC 2.5.1.15). Catalysed by dihydropteroate synthase: sulA (NCTC13077_00093).
10) From the product of step 8: 6-Hydroxymethyl-7,8-dihydropterin diphosphate => Dihydropteroate. 6-Hydroxymethyl-7,8-dihydropterin diphosphate + 4-Aminobenzoate <=> Diphosphate + Dihydropteroate (R03067, EC 2.5.1.15). Catalysed by dihydropteroate synthase: sulA.
11) Dihydropteroate => Dihydrofolate. ATP + Dihydropteroate + L-Glutamate <=> ADP + Orthophosphate + Dihydrofolate (R02237, EC 6.3.2.12, 6.3.2.17). Catalysed by dihydrofolate synthase / folylpolyglutamate synthase: fgs_1 (NCTC13077_00580), fgs_2 (NCTC13077_01277).
12) Dihydrofolate <=> Tetrahydrofolate. Tetrahydrofolate + NAD+ <=> Dihydrofolate + NADH + H+ (R00936, EC 1.5.1.3). Catalysed by dihydrofolate reductase: folA (NCTC13077_01242). Alternatively: Tetrahydrofolate + NADP+ <=> Dihydrofolate + NADPH + H+ (R00939, EC 1.5.1.3). Catalysed by dihydrofolate reductase: folA.

De novo pyrimidine biosynthesis, glutamine (+ PRPP) => UMP (module M00051, partly present):
1) L-Glutamine => Carbamoyl phosphate. 2 ATP + L-Glutamine + HCO3- + H2O <=> 2 ADP + Orthophosphate + L-Glutamate + Carbamoyl phosphate (R00575, EC 6.3.5.5). Catalysed by carbamoyl-phosphate synthase large subunit: carB (NCTC13077_01036).
2) Carbamoyl phosphate => N-Carbamoyl-L-aspartate. Carbamoyl phosphate + L-Aspartate <=> Orthophosphate + N-Carbamoyl-L-aspartate (R01397, EC 2.1.3.2). Catalysed by aspartate carbamoyltransferase catalytic subunit: pyrB (NCTC13077_00456); aspartate carbamoyltransferase regulatory subunit: pyrI (NCTC13077_00457).
3) N-Carbamoyl-L-aspartate => (S)-Dihydroorotate. (S)-Dihydroorotate + H2O <=> N-Carbamoyl-L-aspartate (R01993, EC 3.5.2.3). Catalysed by dihydroorotase: pyrC (NCTC13077_00669).
4) (S)-Dihydroorotate => Orotate. (S)-Dihydroorotate + NAD+ <=> Orotate + H+ + NADH (R01869, EC 1.3.1.14). Catalysed by dihydroorotate dehydrogenase electron transfer subunit: pyrK (NCTC13077_00458); dihydroorotate dehydrogenase (NAD+) catalytic subunit: pyrDB (NCTC13077_00459).
5) Orotate + 5-Phospho-alpha-D-ribose 1-diphosphate => Orotidine 5'-phosphate. Orotidine 5'-phosphate + Diphosphate <=> Orotate + 5-Phospho-alpha-D-ribose 1-diphosphate (R01870, EC 2.4.2.10). Catalysed by orotate phosphoribosyltransferase: pyrE (NCTC13077_00590).
6) Orotidine 5'-phosphate => UMP. Orotidine 5'-phosphate <=> UMP + CO2 (R00965, EC 4.1.1.23). Catalysed by orotidine-5'-phosphate decarboxylase: pyrF (NCTC13077_00589).

Pyrimidine ribonucleotide biosynthesis, UMP => UDP/UTP,CDP/CTP (module M00052, partly present):
1) UMP <=> UDP. ATP + UMP <=> ADP + UDP (R00158, EC 2.7.4.22). Catalysed by uridylate kinase: pyrH (NCTC13077_00839).
2) UDP <=> UTP. Reaction R00156. No gene is listed for this step.
3) UTP => CTP. ATP + UTP + Ammonia <=> ADP + Orthophosphate + CTP (R00571, EC 6.3.4.2). Catalysed by CTP synthase: pyrG (NCTC13077_00243). Alternatively: ATP + UTP + L-Glutamine + H2O <=> ADP + Orthophosphate + CTP + L-Glutamate (R00573, EC 6.3.4.2). Catalysed by CTP synthase: pyrG.
4) CTP <=> CDP. Reaction R00570. No gene is listed for this step.

C1-unit interconversion, prokaryotes (module M00140, partly present):
1) Tetrahydrofolate => 5,10-Methylenetetrahydrofolate. Reaction R00945. No gene is listed for this step.
2) 5,10-Methylenetetrahydrofolate <=> 5,10-Methenyltetrahydrofolate. 5,10-Methylenetetrahydrofolate + NADP+ <=> 5,10-Methenyltetrahydrofolate + NADPH (R01220, EC 1.5.1.5). Catalysed by methylenetetrahydrofolate dehydrogenase (NADP+) / methenyltetrahydrofolate cyclohydrolase: folD (NCTC13077_01549).
3) 5,10-Methenyltetrahydrofolate <=> 10-Formyltetrahydrofolate. 5,10-Methenyltetrahydrofolate + H2O <=> 10-Formyltetrahydrofolate + H+ (R01655, EC 3.5.4.9). Catalysed by methylenetetrahydrofolate dehydrogenase (NADP+) / methenyltetrahydrofolate cyclohydrolase: folD; methenyltetrahydrofolate cyclohydrolase: fchA (NCTC13077_00304).
4) 10-Formyltetrahydrofolate => Tetrahydrofolate. Tetrahydrofolate + Formate + ATP <=> ADP + Orthophosphate + 10-Formyltetrahydrofolate (R00943, EC 6.3.4.3). Catalysed by formate--tetrahydrofolate ligase: fhs (NCTC13077_00303).

Further reactions:
  Precorrin 2 => Sirohydrochlorin. Precorrin 2 + NAD+ <=> Sirohydrochlorin + NADH + H+ (R03947, EC 1.3.1.76). Catalysed by precorrin-2 dehydrogenase: sirC (NCTC13077_00899).
  L-Glutamate => L-Glutamyl-tRNA(Glu). tRNA(Glu) + L-Glutamate + ATP <=> L-Glutamyl-tRNA(Glu) + Diphosphate + AMP (R05578, EC 6.1.1.24). Catalysed by nondiscriminating glutamyl-tRNA synthetase: gltX (NCTC13077_00480).
  3-Ketoglutaryl-[acp] methyl ester => 3-Hydroxyglutaryl-[acp] methyl ester. 3-Ketoglutaryl-[acp] methyl ester + NADPH + H+ <=> 3-Hydroxyglutaryl-[acp] methyl ester + NADP+ (R10116, EC 1.1.1.100). Catalysed by 3-oxoacyl-[acyl-carrier protein] reductase: fabG (NCTC13077_01551).
  3-Ketopimeloyl-[acp] methyl ester => 3-Hydroxypimeloyl-[acp] methyl ester. 3-Ketopimeloyl-[acp] methyl ester + NADPH + H+ <=> 3-Hydroxypimeloyl-[acp] methyl ester + NADP+ (R10120, EC 1.1.1.100). Catalysed by 3-oxoacyl-[acyl-carrier protein] reductase: fabG.
  Adenylyl-[sulfur-carrier protein] => Thiocarboxy-[sulfur-carrier protein]. [Enzyme]-S-sulfanylcysteine + Adenylyl-[sulfur-carrier protein] + Reduced acceptor <=> AMP + Thiocarboxy-[sulfur-carrier protein] + [Enzyme]-cysteine + Acceptor (R07461, EC 2.8.1.4). Catalysed by tRNA uracil 4-sulfurtransferase: thiI (NCTC13077_01082).
  Thiamin monophosphate => Thiamine. Thiamin monophosphate + H2O <=> Thiamine + Orthophosphate (R02135, EC 3.1.3.1). Catalysed by alkaline phosphatase: phoA.
  Thiamine => Thiamin diphosphate. ATP + Thiamine <=> AMP + Thiamin diphosphate (R00619, EC 2.7.6.2). Catalysed by thiamine pyrophosphokinase: thiN (NCTC13077_00770).
  Pimelate => Pimeloyl-CoA. ATP + Pimelate + CoA <=> AMP + Diphosphate + Pimeloyl-CoA (R03209, EC 6.2.1.14). Catalysed by 6-carboxyhexanoate--CoA ligase: bioW (NCTC13077_01223).
  L-Valine <=> 3-Methyl-2-oxobutanoic acid. L-Valine + 2-Oxoglutarate <=> 3-Methyl-2-oxobutanoic acid + L-Glutamate (R01214, EC 2.6.1.42). Catalysed by branched-chain amino acid aminotransferase: ilvE (NCTC13077_00224).
  (R)-Pantoate + beta-Alanine => Pantothenate. ATP + (R)-Pantoate + beta-Alanine <=> AMP + Diphosphate + Pantothenate (R02473, EC 6.3.2.1). Catalysed by pantoate--beta-alanine ligase: panC (NCTC13077_00262).
  3-Aminopropanal => beta-Alanine. 3-Aminopropanal + NAD+ + H2O <=> beta-Alanine + NADH + H+ (R00904, EC 1.2.1.3). Catalysed by aldehyde dehydrogenase (NAD+): aldA (NCTC13077_00186).
  8-Amino-7-(carboxyamino)nonanoate => Dethiobiotin. 8-Amino-7-(carboxyamino)nonanoate + ATP <=> Dethiobiotin + ADP + Orthophosphate (R12934, EC 6.3.3.3). Catalysed by dethiobiotin synthetase: bioD1.
  AMP => ADP. ATP + AMP <=> 2 ADP (R00127, EC 2.7.4.3). Catalysed by adenylate kinase: adk (NCTC13077_01386).
  Fe-coproporphyrin III => Heme. Fe-coproporphyrin III + 2 S-Adenosyl-L-methionine <=> Heme + 2 CO2 + 2 5'-Deoxyadenosine + 2 L-Methionine (R12002, EC 1.3.98.6). Catalysed by AdoMet-dependent heme synthase: ydeM_1 (NCTC13077_00312).
  Chorismate => 4-Amino-4-deoxychorismate. Chorismate + L-Glutamine <=> 4-Amino-4-deoxychorismate + L-Glutamate (R01716, EC 2.6.1.85). Catalysed by para-aminobenzoate synthetase: pabB (NCTC13077_00913).
  4-Amino-4-deoxychorismate => 4-Aminobenzoate. 4-Amino-4-deoxychorismate <=> 4-Aminobenzoate + Pyruvate (R05553, EC 4.1.3.38). Catalysed by 4-amino-4-deoxychorismate lyase: pabC (NCTC13077_00911).
  GTP => 7,8-Dihydroneopterin 3'-triphosphate. GTP + H2O <=> 7,8-Dihydroneopterin 3'-triphosphate + Formate (R00424, EC 3.5.4.16). Catalysed by GTP cyclohydrolase IA: folE.
  NAD+ => NADP+. ATP + NAD+ <=> ADP + NADP+ (R00104, EC 2.7.1.23). Catalysed by NAD+ kinase: ppnK (NCTC13077_00244).
  Dihydrofolate <=> Folate. Dihydrofolate + NAD+ <=> Folate + NADH + H+ (R02235, EC 1.5.1.3). Catalysed by dihydrofolate reductase: folA.
  Folate => Tetrahydrofolate. Tetrahydrofolate + 2 NAD+ <=> Folate + 2 NADH + 2 H+ (R00937, EC 1.5.1.3). Catalysed by dihydrofolate reductase: folA.
  Tetrahydrofolate <=> THF-L-glutamate. ATP + Tetrahydrofolate + L-Glutamate <=> ADP + Orthophosphate + THF-L-glutamate (R00942, EC 6.3.2.17). Catalysed by dihydrofolate synthase / folylpolyglutamate synthase: fgs_1, fgs_2.
  Folate => Tetrahydrofolate. Tetrahydrofolate + 2 NADP+ <=> Folate + 2 NADPH + 2 H+ (R00940, EC 1.5.1.3). Catalysed by dihydrofolate reductase: folA.
  Dihydrofolate <=> Folate. Dihydrofolate + NADP+ <=> Folate + NADPH + H+ (R02236, EC 1.5.1.3). Catalysed by dihydrofolate reductase: folA.
  L-Methionine => S-Adenosyl-L-methionine. Orthophosphate + Diphosphate + S-Adenosyl-L-methionine <=> ATP + L-Methionine + H2O (R00177, EC 2.5.1.6). Catalysed by S-adenosylmethionine synthetase: metK (NCTC13077_00488).
  Nicotinamide => Nicotinate. Nicotinamide + H2O <=> Nicotinate + Ammonia (R01268, EC 3.5.1.19). Catalysed by nicotinamidase/pyrazinamidase: NCTC13077_00547.
  Nicotinate => Nicotinate D-ribonucleotide. Nicotinate D-ribonucleotide + Diphosphate + ADP + Orthophosphate <=> Nicotinate + 5-Phospho-alpha-D-ribose 1-diphosphate + ATP + H2O + H+ (R01724, EC 6.3.4.21). Catalysed by nicotinate phosphoribosyltransferase: NCTC13077_01444.
  L-Cysteine => [Enzyme]-S-sulfanylcysteine. [Enzyme]-cysteine + L-Cysteine <=> [Enzyme]-S-sulfanylcysteine + L-Alanine (R07460, EC 2.8.1.7). Catalysed by cysteine desulfurase: iscS (NCTC13077_01083), nifS (NCTC13077_01156).
  7,8-Dihydrobiopterin => Tetrahydrobiopterin. Tetrahydrobiopterin + NADP+ <=> 7,8-Dihydrobiopterin + NADPH + H+ (R11765, EC 1.5.1.3). Catalysed by dihydrofolate reductase: folA.
  THF-polyglutamate <=> THF-polyglutamate. ATP + THF-polyglutamate(n) + L-Glutamate <=> ADP + Orthophosphate + THF-polyglutamate(n+1) (R04241, EC 6.3.2.17). Catalysed by dihydrofolate synthase / folylpolyglutamate synthase: fgs_1, fgs_2.

Modules complete in this genome:
  NAD biosynthesis, aspartate => quinolinate => NAD (M00115)
  Coenzyme A biosynthesis, pantothenate => CoA (M00120)
  Biotin biosynthesis, pimeloyl-ACP/CoA => biotin (M00123)
  Biotin biosynthesis, BioW pathway, pimelate => pimeloyl-CoA => biotin (M00577)
